One subsystem of iCyj826 (Fxe/biomodels), a genome-scale metabolic model of an organism or community that the file does not name: 5 reactions and 7 genes.
The model file names no subsystems; reactions are grouped by the subsystem or pathway that their identifiers have in BiGG, VMH, KEGG or MetaCyc, so a group may be only a fragment of its pathway.

reaction | equation | compartment | EC | gene rule | PMID
Nitrite:ferredoxin oxidoreductase | 2 H+ + 2 Reduced ferredoxin + Nitrate => H2O + 2 Oxidized ferredoxin + Nitrite | cytosol | 1.7.7.2 | Cyan7822_1296 | -
Ammonia:ferredoxin oxidoreductase | 8 H+ + 6 Reduced ferredoxin + Nitrite => 2 H2O + NH3 + 6 Oxidized ferredoxin | cytosol | 1.7.7.1 | Cyan7822_3569 | -
reduced ferredoxin:dinitrogen oxidoreductase (ATP-hydrolysing) | 16 H2O + 16 ATP + 8 Reduced ferredoxin + N2 => 2 NH3 + 6 H+ + 16 ADP + 16 Phosphate + 8 Oxidized ferredoxin + H2 | cytosol | 1.18.6.1 | Cyan7822_3677 and Cyan7822_3675 and Cyan7822_3676 | -
Cyanate C-N-lyase | H+ + H2CO3 + Cyanate => CO2 + Carbamate | cytosol | 4.2.1.104 | Cyan7822_0768 | -
ATP:carbamate phosphotransferase | H+ + ATP + Carbamate <=> ADP + Carbamoylphosphate | cytosol | 2.7.2.2 | Cyan7822_3387 | -

Genes: Cyan7822_3569, Cyan7822_1296, Cyan7822_3677, Cyan7822_3675, Cyan7822_3676, Cyan7822_0768, Cyan7822_3387

Subsystem: Nitrogen metabolism